262727.7 (emmamglass/PATHGENN): Pyruvate metabolism
Organism: Haemophilus influenzae R2846
8 reactions and 12 genes.
The model file names no subsystems; reactions are grouped by the subsystem or pathway that their identifiers have in BiGG, VMH, KEGG or MetaCyc, so a group may be only a fragment of its pathway.
The model names genes by KEGG entries, such as hie:R2846_0794. These are probably homologs, not this organism's own genes.

reaction | equation | compartment | EC | gene rule | PMID
Glyoxalase Ii | (R)-S-Lactoylglutathione + H2O ⇌ GSH + D-Lactate + H+ | cytosol | 3.1.2.6 | hie:R2846_0794 or msq:BKP64_05115 or hie:R2846_0730 | -
(R)-S-Lactoylglutathione methylglyoxal-lyase (isomerizing) | (R)-S-Lactoylglutathione ⇌ 2-Oxopropanal + GSH | cytosol | 4.4.1.5 | hie:R2846_0258 | -
D-Lactate Dehydrogenase | NAD + D-Lactate ⇌ NADH + Pyruvate + H+ | cytosol | 1.1.1.28 | hip:CGSHiEE_03810 or hie:R2846_0562 | -
L-Lactate Dehydrogenase (Ferricytochrome) | L-Lactate + 2 Cytochrome c3+ ⇌ Pyruvate + 2 H+ + 2 Cytochrome c2+ | cytosol | 1.1.2.3 | hit:NTHI2049 | -
Pyruvate Formate Lyase | CoA + Pyruvate ⇌ Acetyl-CoA + Formate | cytosol | 2.3.1.54 | hin:HI0180 or bhud:A6A11_07110 | -
Malate Dehydrogenase (Oxaloacetate Decarboxylating) (Nadp+) | NADP + L-Malate ⇌ NADPH + CO2 + Pyruvate | cytosol | 1.1.1.40 | hip:CGSHiEE_03975 | -
NTP:pyruvate O2-phosphotransferase | NTP + Pyruvate ⇌ NDP + Phosphoenolpyruvate + H+ | cytosol | 2.7.1.40 | hit:NTHI1479 | -
Phosphoenolpyruvate Carboxylase | Phosphoenolpyruvate + H2O + CO2 ⇌ Oxaloacetate + Phosphate + H+ | cytosol | 4.1.1.31 | hie:R2846_1114 | -